Biotin Metabolism in an organism or community that the file does not name
Subsystem of pichia (ISCB-Academy/ISCB-Academy-Tutorial-Community-Modelling), a genome-scale metabolic model of an organism or community that the file does not name. It holds 3 reactions and 4 genes.

- 8-Amino-7-oxononanoate + S-Adenosyl-L-methionine <-> S-Adenosyl-4-methylthio-2-oxobutanoate + 7,8-Diaminononanoate in the cytoplasm. Adenosylmethionine-8-amino-7-oxononanoate transaminase (EC 2.6.1.62), encoded by PICST_38281 or PICST_38592.
- CO2 + ATP + 7,8-Diaminononanoate <-> 3 H+ + ADP + Phosphate + Dethiobiotin in the cytoplasm. Dethiobiotin synthase (EC 6.3.3.3), encoded by PICST_85593.
- Dethiobiotin + Sulfur <-> 2 H+ + Biotin in the cytoplasm. Biotin synthase (EC 2.8.1.6), encoded by PICST_30955.